Path2Models BMID000000142138: Selenocompound metabolism
Organism: Francisella tularensis subsp. holarctica F92
5 reactions and 3 genes.
The model assigns no subsystems; reactions are grouped by the KEGG pathway of their KEGG reaction, so a group may be only a fragment of its pathway. Arrows are two-way because the pipeline did not curate directions.

1. Hydrogen selenide:NADP+ oxidoreductase, EC 1.8.1.2, 1.8.1.9
   2 H(+) + 3 H2O + 3 NADP(+) + hydrogen selenide <=> 5 H(+) + selenous acid + 3 NADPH  (intracellular)
   Genes: F92_08705
   KEGG R03596

2. Selenomethionine:tRNAMet ligase (AMP-forming), EC 6.1.1.10
   diphosphate(3-) + AMP + Sem-tRNA(Met) <=> L-selenomethionine + ATP + tRNA(Met)  (intracellular)
   Genes: F92_02405
   KEGG R04773

3. L-selenocysteine selenide-lyase (L-alanine-forming), EC 4.4.1.16
   H(+) + L-alanine zwitterion + an oxidized electron acceptor + hydrogen selenide <=> AH2 + L-selenocysteine zwitterion  (intracellular)
   Genes: F92_07375
   KEGG R03599

4. Se-methyl-L-selenocysteine methaneselenol-lyase (deaminating; pyruvate-forming), EC 4.4.1.16
   H2O + Se-methyl-L-selenocysteine zwitterion <=> NH4(+) + pyruvate + methylselenol  (intracellular)
   Genes: F92_07375
   KEGG R09366

5. methaneselenol:NADP+ oxidoreductase, EC 1.8.1.9
   2 H2O + 2 NADP(+) + methylselenol <=> 2 H(+) + Methylselenic acid + 2 NADPH  (intracellular)
   Genes: F92_08705
   KEGG R09372